Transport in Gardnerella vaginalis
Subsystem of 2702.512 (emmamglass/bacterialvaginosis_interactions), a genome-scale metabolic model of Gardnerella vaginalis. It holds 61 reactions.
The model file names no subsystems; reactions are grouped by the subsystem or pathway that their identifiers have in BiGG, VMH, KEGG or MetaCyc, so a group may be only a fragment of its pathway.

reaction | equation | compartment | EC | gene rule | PMID
rxn13703_c: Fe (III) Reductase (methylmenaquinone 7: 2H per 2 e-) | 2 fe3 [extracellular] + methymenaquinol 7 [extracellular] <=> 2 Fe2+ [cytosol] + methylmenaquinone 7 [cytosol] + 2 H+ [cytosol] | several | - | - | -
rxn13679_c: Co(III) Reductase: S. oneidensis | 2 Co3+ [extracellular] + methymenaquinol 7 [extracellular] <=> 2 H+ [cytosol] + 2 Co2+ [cytosol] + methylmenaquinone 7 [cytosol] | several | - | - | -
rxn05166_c: Rxnbwi-115367.Ce | Co2+ [extracellular] + H2O [extracellular] + ATP [cytosol] <=> ADP [cytosol] + Phosphate [cytosol] + H+ [cytosol] + Co2+ [cytosol] | several | - | - | -
rxn13752_c: Tetrathionate Reductase | Tetrathionate [extracellular] + methymenaquinol 7 [extracellular] <=> 2 H2S2O3 [cytosol] + methylmenaquinone 7 [cytosol] | several | - | - | -
rxn13746_c: Sulfite Reductase (methylmenaquinone) | Sulfite [extracellular] + 3 methymenaquinol 7 [extracellular] <=> 3 H2O [cytosol] + H2S [cytosol] + 3 methylmenaquinone 7 [cytosol] | several | - | - | -
rxn08534_c: fructoselysine transporter via diffusion (extracellular) | fructoselysine [extracellular] <=> fructoselysine [cytosol] | several | - | - | -
rxn08533_c: Fructoselysine transport via proton symport (periplasm) | fructoselysine [extracellular] + H+ [extracellular] <=> H+ [cytosol] + fructoselysine [cytosol] | several | - | - | -
rxn09342_c: UDP-N-acetyl-D-glucosamine transport via diffusion (extracellular to periplasm) | UDP-N-acetylglucosamine [extracellular] <=> UDP-N-acetylglucosamine [cytosol] | several | - | - | -
rxn08947_c: manganese transport in via permease (no H+) | Mn2+ [extracellular] <=> Mn2+ [cytosol] | several | - | - | -
rxn12789_c: catechol transport via diffusion (extracellular to periplasm) | Catechol [extracellular] <=> Catechol [cytosol] | several | - | - | -
rxn13152_c: Acyl-[acyl-carrier-protein] transporter, mitochondrial | Acetyl-ACP [extracellular] <=> Acetyl-ACP [cytosol] | several | - | - | -
rxn29219_c: TRANS-RXN0-479.cp | Selenite [extracellular] + H2O [extracellular] + ATP [cytosol] <=> ADP [cytosol] + Phosphate [cytosol] + H+ [cytosol] + Selenite [cytosol] | several | - | - | -
rxn08186_c: calcium (Ca+2) transport via diffusion (extracellular to periplasm) | Ca2+ [extracellular] <=> Ca2+ [cytosol] | several | - | - | -
rxn31570_c: Intracellular_FADH2_transport | FADH2 [extracellular] <=> FADH2 [cytosol] | several | - | - | -
rxn29220_c: TRANS-RXN0-480.cp | Selenocysteine [extracellular] <=> Selenocysteine [cytosol] | several | - | - | -
rxn09842_c: fatty acid peroxisomal transport | tetracosanoate [extracellular] <=> tetracosanoate [cytosol] | several | - | - | -
rxn08233_c: Chloride/Proton Antiport | 2 Cl- [extracellular] + H+ [extracellular] <=> H+ [cytosol] + 2 Cl- [cytosol] | several | - | - | -
rxn09798_c: 3-Methyl-2-oxopentanoate transport, diffusion, mitochondrial | 3MOP [extracellular] <=> 3MOP [cytosol] | several | - | - | -
rxn30281_c: Dipeptide transport (met-ala) | L-met-L-ala [extracellular] <=> L-met-L-ala [cytosol] | several | - | - | -
rxn29456_c: Trans-Rxnavi-26433.Ce.Brachyexp.Cpd0-1133_Cpd0-1133 | Celloheptaose [extracellular] <=> Celloheptaose [cytosol] | several | - | - | -
rxn08303_c: dAMP transport via diffusion (extracellular to periplasm) | dAMP [extracellular] <=> dAMP [cytosol] | several | - | - | -
rxn30267_c: Dipeptide transport (ala-leu) | L-ala-L-leu [extracellular] <=> L-ala-L-leu [cytosol] | several | - | - | -
rxn08009_c: LalaDgluMdapDala (pentapeptide) transport via diffusion (extracellular to periplasm) | L-alanine-D-glutamate-meso-2,6-diaminoheptanedioate-D-alanine [extracellular] <=> L-alanine-D-glutamate-meso-2,6-diaminoheptanedioate-D-alanine [cytosol] | several | - | - | -
rxn09190_c: L-Prolinylglycine transport via diffusion (extracellular to periplasm) | L-Prolinylglycine [extracellular] <=> L-Prolinylglycine [cytosol] | several | - | - | -
rxn43341_c | Oxaloacetate [extracellular] + H+ [extracellular] + 2 Na+ [extracellular] <=> CO2 [cytosol] + Pyruvate [cytosol] + 2 Na+ [cytosol] | several | 7.2.4.2 | - | -
rxn09732_c: all-trans-Octaprenyl diphosphate | Farnesylfarnesylgeraniol [extracellular] <=> Farnesylfarnesylgeraniol [cytosol] | several | - | - | -
rxn09851_c: fatty acid peroxisomal transport via ABC system | Tetradecenoyl-CoA [extracellular] + H2O [extracellular] + ATP [cytosol] <=> Tetradecenoyl-CoA [cytosol] + ADP [cytosol] + Phosphate [cytosol] + H+ [cytosol] | several | - | - | -
rxn13121_c: Transport of dethiobiotin, mitochondrial | Dethiobiotin [extracellular] <=> Dethiobiotin [cytosol] | several | - | - | -
rxn32561_c: Thiamine Diphosphate Transport (Plastidial Membrane) | TPP [extracellular] <=> TPP [cytosol] | several | - | - | -
rxn32377_c: Acyl-[acyl-carrier-protein] transporter | hexadecanoyl-acp [extracellular] <=> hexadecanoyl-acp [cytosol] | several | - | - | -
rxn13396_c: sphinganine 1-phosphate endoplasmic reticular transport | Sphinganine 1-phosphate [extracellular] <=> Sphinganine 1-phosphate [cytosol] | several | - | - | -
rxn30265_c: Dipeptide transport (ala-his) | L-ala-L-his [extracellular] <=> L-ala-L-his [cytosol] | several | - | - | -
rxn34088_c: JM_Cre_733 | Citrate [extracellular] + Oxaloacetate [extracellular] + H+ [extracellular] <=> Oxaloacetate [cytosol] + H+ [cytosol] + Citrate [cytosol] | several | - | - | -
rxn13290_c: farnesyl diphosphate transport (mitochondrial) | Farnesyldiphosphate [extracellular] <=> Farnesyldiphosphate [cytosol] | several | - | - | -
rxn09260_c: sulfite transport via diffusion (extracellular to periplasm) | Sulfite [extracellular] <=> Sulfite [cytosol] | several | - | - | -
rxn09639_c: squalene endoplamic reticular transport | Supraene [extracellular] <=> Supraene [cytosol] | several | - | - | -
rxn05616_c: magnesium transport in/out via permease (no H+) | Mg [extracellular] <=> Mg [cytosol] | several | 1.A.35.-.- | - | -
rxn34138_c: 3-methyl-2-oxobutanoate transport, diffusion | 3-Methyl-2-oxobutanoate [extracellular] <=> 3-Methyl-2-oxobutanoate [cytosol] | several | - | - | -
rxn29313_c: Trans-Rxnbwi-115486.Ce.Maizeexp.D-Ala-D-Ala_D-Ala-D-Ala | Ala-Ala [extracellular] <=> Ala-Ala [cytosol] | several | - | - | -
rxn30269_c: Dipeptide transport (ala-gln) | L-ala-L-gln [extracellular] <=> L-ala-L-gln [cytosol] | several | - | - | -
rxn09789_c: 5-Methyltetrahydrofolate mitochondrial transport via diffusion | 5-Methyltetrahydrofolate [extracellular] <=> 5-Methyltetrahydrofolate [cytosol] | several | - | - | -
rxn32282_c: - | Malonyl-CoA [extracellular] <=> Malonyl-CoA [cytosol] | several | - | - | -
rxn05226_c: D-Glucose Transport Via Pep:Pyr Pts | D-Glucose [extracellular] + Phosphoenolpyruvate [cytosol] => Pyruvate [cytosol] + D-glucose-6-phosphate [cytosol] | several | - | - | -
rxn47074_c: Cotransport of L-cysteine and H+ | 2 H+ [extracellular] + 2 L-Cysteine [extracellular] <=> 2 H+ [cytosol] + 2 L-Cysteine [cytosol] | several | - | - | -
rxn05242_c: L-Valine Transport In Via Sodium Symport | L-Valine [extracellular] + Na+ [extracellular] <=> L-Valine [cytosol] + Na+ [cytosol] | several | - | - | -
rxn42058_c: Cotransport of L-glycine and H+ | 2 Glycine [extracellular] + 2 H+ [extracellular] <=> 2 Glycine [cytosol] + 2 H+ [cytosol] | several | - | - | -
rxn09306_c: L-threonine  via sodium symport (periplasm) | L-Threonine [extracellular] + Na+ [extracellular] <=> L-Threonine [cytosol] + Na+ [cytosol] | several | - | - | -
rxn32502_c: - | L-Glutamate [extracellular] + L-Proline [extracellular] <=> L-Glutamate [cytosol] + L-Proline [cytosol] | several | - | - | -
rxn18579_c: ATP phosphohydrolase (polar-amino-acid-importing) | H2O [extracellular] + ATP [cytosol] + L-Tyrosine [extracellular] => ADP [cytosol] + Phosphate [cytosol] + H+ [cytosol] + L-Tyrosine [cytosol] | several | 3.6.3.21 | - | -
rxn27379_c: sodium independent glutamine/arginine exchange | L-Arginine [extracellular] + L-Glutamine [extracellular] <=> L-Arginine [cytosol] + L-Glutamine [cytosol] | several | - | - | -
rxn44825_c: Cotransport of L-histidine and H+ | 2 H+ [extracellular] + 2 L-Histidine [extracellular] <=> 2 H+ [cytosol] + 2 L-Histidine [cytosol] | several | - | - | -
rxn47471_c: Cotransport of L-methionine and H+ | 2 L-Methionine [extracellular] + 2 H+ [extracellular] <=> 2 L-Methionine [cytosol] + 2 H+ [cytosol] | several | - | - | -
rxn05241_c: L-Isoleucine Transport In Via Sodium Symport | L-Isoleucine [extracellular] + Na+ [extracellular] <=> L-Isoleucine [cytosol] + Na+ [cytosol] | several | - | - | -
rxn05151_c: Atp Phosphohydrolase (Polar-Amino-Acid-Importing) | L-Lysine [extracellular] + H2O [extracellular] + ATP [cytosol] => ADP [cytosol] + Phosphate [cytosol] + L-Lysine [cytosol] + H+ [cytosol] | several | 3.6.3.21 | - | -
rxn42988_c: Cotransport of L-serine and H+ | 2 L-Serine [extracellular] + 2 H+ [extracellular] <=> 2 L-Serine [cytosol] + 2 H+ [cytosol] | several | - | - | -
rxn40745_c: Cotransport of L-phenylalanine and H+ | 2 L-Phenylalanine [extracellular] + 2 H+ [extracellular] <=> 2 L-Phenylalanine [cytosol] + 2 H+ [cytosol] | several | - | - | -
rxn46214_c: Cotransport of L-leucine and H+ | 2 H+ [extracellular] + 2 L-Leucine [extracellular] <=> 2 H+ [cytosol] + 2 L-Leucine [cytosol] | several | - | - | -
rxn34491_c: Asparagine/Na+ symporter | L-Asparagine [extracellular] + Na+ [extracellular] <=> L-Asparagine [cytosol] + Na+ [cytosol] | several | - | - | -
rxn47859_c: Cotransport of L-alanine and H+ | 2 L-Alanine [extracellular] + 2 H+ [extracellular] <=> 2 L-Alanine [cytosol] + 2 H+ [cytosol] | several | - | - | -
rxn34357_c: Aspartate:Na+ symporter | L-Aspartate [extracellular] + Na+ [extracellular] <=> L-Aspartate [cytosol] + Na+ [cytosol] | several | - | - | -
rxn05222_c: tryptophan uptake | L-Tryptophan [extracellular] <=> L-Tryptophan [cytosol] | several | - | - | -